Pathway: Microbial metabolism in diverse environments - Francisella tularensis subsp. tularensis WY96-3418
KEGG pathway ftw01120
Organism: Francisella tularensis subsp. tularensis WY96-3418 (Prokaryotes > Bacteria > other Gammaproteobacteria > Francisella)
The steps and any description are KEGG's general ones. This genome's genes are matched to them by orthology.
Class: Pathway map

Pentose phosphate pathway, non-oxidative phase, fructose-6P => ribose-5P (module M00007, complete in this genome)
(1) D-Fructose 6-phosphate + D-Glyceraldehyde 3-phosphate <=> D-Erythrose 4-phosphate + D-Xylulose 5-phosphate (R01067, EC 2.2.1.1). Catalysed by transketolase: tktA (FTW_0522).
(2) D-Erythrose 4-phosphate + D-Fructose 6-phosphate <=> Sedoheptulose 7-phosphate + D-Glyceraldehyde 3-phosphate. Sedoheptulose 7-phosphate + D-Glyceraldehyde 3-phosphate <=> D-Erythrose 4-phosphate + D-Fructose 6-phosphate (R08575, EC 2.2.1.2). Catalysed by transaldolase: tal (FTW_1399).
(3) Sedoheptulose 7-phosphate + D-Glyceraldehyde 3-phosphate <=> D-Ribose 5-phosphate + D-Xylulose 5-phosphate (R01641, EC 2.2.1.1). Catalysed by transketolase: tktA.
(4) D-Xylulose 5-phosphate <=> D-Ribulose 5-phosphate. D-Ribulose 5-phosphate <=> D-Xylulose 5-phosphate (R01529, EC 5.1.3.1). Catalysed by ribulose-phosphate 3-epimerase: rpe (FTW_0586).
(5) D-Ribulose 5-phosphate <=> D-Ribose 5-phosphate. D-Ribose 5-phosphate <=> D-Ribulose 5-phosphate (R01056, EC 5.3.1.6). Catalysed by ribose 5-phosphate isomerase A: rpiA (FTW_1255).

Phosphate acetyltransferase-acetate kinase pathway, acetyl-CoA => acetate (module M00579, complete in this genome)
(1) Acetyl-CoA <=> Acetyl phosphate. Acetyl-CoA + Orthophosphate <=> CoA + Acetyl phosphate (R00230, EC 2.3.1.8). Catalysed by phosphate acetyltransferase: pta (FTW_1992).
(2) Acetyl phosphate <=> Acetate. ATP + Acetate <=> ADP + Acetyl phosphate (R00315, EC 2.7.2.1). Catalysed by acetate kinase: ackA (FTW_1991).

Reductive pentose phosphate cycle (Calvin cycle) (module M00165, partly present)
(1) CO2 + D-Ribulose 1,5-bisphosphate <=> 3-Phospho-D-glycerate. Reaction R00024. No gene is listed for this step.
(2) 3-Phospho-D-glycerate <=> 3-Phospho-D-glyceroyl phosphate. ATP + 3-Phospho-D-glycerate <=> ADP + 3-Phospho-D-glyceroyl phosphate (R01512, EC 2.7.2.3). Catalysed by phosphoglycerate kinase: pgk (FTW_0524).
(3) 3-Phospho-D-glyceroyl phosphate <=> D-Glyceraldehyde 3-phosphate. D-Glyceraldehyde 3-phosphate + Orthophosphate + NAD+ <=> 3-Phospho-D-glyceroyl phosphate + NADH + H+ (R01061, EC 1.2.1.12). Catalysed by glyceraldehyde 3-phosphate dehydrogenase (phosphorylating): gapA (FTW_0523).
(4) D-Glyceraldehyde 3-phosphate <=> Glycerone phosphate (R01015, EC 5.3.1.1). Catalysed by triosephosphate isomerase (TIM): tpiA (FTW_0156).
(5) D-Glyceraldehyde 3-phosphate + Glycerone phosphate <=> D-Fructose 1,6-bisphosphate. D-Fructose 1,6-bisphosphate <=> Glycerone phosphate + D-Glyceraldehyde 3-phosphate (R01068, EC 4.1.2.13). Catalysed by fructose-bisphosphate aldolase, class II: fba (FTW_0526).
(6) D-Fructose 1,6-bisphosphate <=> D-Fructose 6-phosphate. D-Fructose 1,6-bisphosphate + H2O <=> D-Fructose 6-phosphate + Orthophosphate (R00762, EC 3.1.3.11). Catalysed by fructose-1,6-bisphosphatase II: glpX (FTW_0283).
(7) D-Fructose 6-phosphate + D-Glyceraldehyde 3-phosphate <=> D-Erythrose 4-phosphate + D-Xylulose 5-phosphate. Reaction R01067 (tktA), as in step 1 of module M00007.
(8) D-Erythrose 4-phosphate + Glycerone phosphate <=> Sedoheptulose 1,7-bisphosphate. Sedoheptulose 1,7-bisphosphate <=> Glycerone phosphate + D-Erythrose 4-phosphate (R01829, EC 4.1.2.13). Catalysed by fructose-bisphosphate aldolase, class II: fba.
(9) From the product of step 7: D-Erythrose 4-phosphate + D-Fructose 6-phosphate <=> Sedoheptulose 7-phosphate + D-Glyceraldehyde 3-phosphate. Reaction R08575 (tal), as in step 2 of module M00007.
(10) From the product of step 8: Sedoheptulose 1,7-bisphosphate <=> Sedoheptulose 7-phosphate. Reaction R01845. No gene is listed for this step.
(11) Sedoheptulose 7-phosphate + D-Glyceraldehyde 3-phosphate <=> D-Ribose 5-phosphate + D-Xylulose 5-phosphate. Reaction R01641 (tktA), as in step 3 of module M00007.
(12) D-Ribose 5-phosphate <=> D-Ribulose 5-phosphate. Reaction R01056 (rpiA), as in step 5 of module M00007.
(13) From the product of step 11: D-Xylulose 5-phosphate <=> D-Ribulose 5-phosphate. Reaction R01529 (rpe), as in step 4 of module M00007.
(14) D-Ribulose 5-phosphate <=> D-Ribulose 1,5-bisphosphate. Reaction R01523. No gene is listed for this step.

Reductive citrate cycle (Arnon-Buchanan cycle) (module M00173, partly present)
(1) Acetyl-CoA <=> Pyruvate. Reaction R01196 or R10866. No gene is listed for this step.
(2) Pyruvate <=> Phosphoenolpyruvate. ATP + Pyruvate + Orthophosphate <=> AMP + Phosphoenolpyruvate + Diphosphate (R00206, EC 2.7.9.1). Catalysed by pyruvate, orthophosphate dikinase: ppdK (FTW_1867).
(3) Phosphoenolpyruvate <=> Oxaloacetate. Reaction R00345. No gene is listed for this step.
(4) Oxaloacetate <=> (S)-Malate. (S)-Malate + NAD+ <=> Oxaloacetate + NADH + H+ (R00342, EC 1.1.1.37). Catalysed by malate dehydrogenase: mdh (FTW_1007).
(5) (S)-Malate <=> Fumarate. (S)-Malate <=> Fumarate + H2O (R01082, EC 4.2.1.2). Catalysed by fumarate hydratase, class I: fumA (FTW_0335); fumarate hydratase, class II: fumC (FTW_1779).
(6) Fumarate <=> Succinate. Quinone + Succinate <=> Hydroquinone + Fumarate (R02164, EC 1.3.5.1). Catalysed by succinate dehydrogenase flavoprotein subunit: sdhA (FTW_0150); succinate dehydrogenase iron-sulfur subunit: sdhB (FTW_0151); succinate dehydrogenase cytochrome b subunit: sdhC (FTW_0148); succinate dehydrogenase membrane anchor subunit: sdhD (FTW_0149).
(7) Succinate <=> Succinyl-CoA. ATP + Succinate + CoA <=> ADP + Orthophosphate + Succinyl-CoA (R00405, EC 6.2.1.5). Catalysed by succinyl-CoA synthetase alpha subunit: sucA2 (FTW_1562); succinyl-CoA synthetase beta subunit: sucC (FTW_1561).
(8) Succinyl-CoA <=> 2-Oxoglutarate. Reaction R01197. No gene is listed for this step.
(9) 2-Oxoglutarate <=> Isocitrate. Isocitrate + NADP+ <=> 2-Oxoglutarate + CO2 + NADPH + H+ (R00267, EC 1.1.1.42). Catalysed by isocitrate dehydrogenase: icd (FTW_0405).
(10) Isocitrate <=> cis-Aconitate. Isocitrate <=> cis-Aconitate + H2O (R01900, EC 4.2.1.3). Catalysed by aconitate hydratase: acnA (FTW_0164).
(11) cis-Aconitate <=> Citrate. Citrate <=> cis-Aconitate + H2O (R01325, EC 4.2.1.3). Catalysed by aconitate hydratase: acnA.
(12) Citrate <=> (3S)-Citryl-CoA. Reaction R01322. No gene is listed for this step.
(13) (3S)-Citryl-CoA <=> Oxaloacetate + Acetyl-CoA. Reaction R00354. No gene is listed for this step.

Pentose phosphate pathway (Pentose phosphate cycle) (module M00004, partly present)
(1) beta-D-Glucose 6-phosphate <=> D-Glucono-1,5-lactone 6-phosphate. Reaction R02736 or R10907. No gene is listed for this step.
(2) D-Glucono-1,5-lactone 6-phosphate <=> 6-Phospho-D-gluconate. Reaction R02035. No gene is listed for this step.
(3) 6-Phospho-D-gluconate <=> D-Ribulose 5-phosphate. Reaction R01528 or R10221. No gene is listed for this step.
(4) D-Ribulose 5-phosphate <=> D-Xylulose 5-phosphate. Reaction R01529 (rpe), as in step 4 of module M00007.
(5) From the product of step 3: D-Ribulose 5-phosphate <=> D-Ribose 5-phosphate. Reaction R01056 (rpiA), as in step 5 of module M00007.
(6) D-Ribose 5-phosphate + D-Xylulose 5-phosphate <=> Sedoheptulose 7-phosphate + D-Glyceraldehyde 3-phosphate. Reaction R01641 (tktA), as in step 3 of module M00007.
(7) Sedoheptulose 7-phosphate + D-Glyceraldehyde 3-phosphate <=> D-Erythrose 4-phosphate + D-Fructose 6-phosphate. Reaction R08575 (tal), as in step 2 of module M00007.
(8) D-Erythrose 4-phosphate + D-Xylulose 5-phosphate <=> D-Fructose 6-phosphate + D-Glyceraldehyde 3-phosphate. Reaction R01067 (tktA), as in step 1 of module M00007.
(9) D-Fructose 6-phosphate <=> alpha-D-Glucose 6-phosphate. alpha-D-Glucose 6-phosphate <=> D-Fructose 6-phosphate (R13199, EC 5.3.1.9). Catalysed by glucose-6-phosphate isomerase: pgi (FTW_1481).
(10) alpha-D-Glucose 6-phosphate <=> beta-D-Glucose 6-phosphate (R02739, EC 5.3.1.9). Catalysed by glucose-6-phosphate isomerase: pgi.

Further reactions
* Acetyl-CoA <=> Malonyl-CoA. ATP + Acetyl-CoA + HCO3- <=> ADP + Orthophosphate + Malonyl-CoA (R00742, EC 6.4.1.2). Catalysed by acetyl-CoA carboxylase, biotin carboxylase subunit: accC (FTW_1597); acetyl-CoA carboxylase carboxyl transferase subunit alpha: accA (FTW_0793); acetyl-CoA carboxylase carboxyl transferase subunit beta: accD (FTW_1706); acetyl-CoA carboxylase biotin carboxyl carrier protein: accB (FTW_1598).
* (S)-3-Hydroxybutanoyl-CoA <=> Acetoacetyl-CoA. (S)-3-Hydroxybutanoyl-CoA + NAD+ <=> Acetoacetyl-CoA + NADH + H+ (R01975, EC 1.1.1.35). Catalysed by 3-hydroxyacyl-CoA dehydrogenase: FTW_0401.
* Acetoacetyl-CoA <=> Acetyl-CoA. 2 Acetyl-CoA <=> CoA + Acetoacetyl-CoA (R00238, EC 2.3.1.16). Catalysed by acetyl-CoA acyltransferase: FTW_0400.
* Oxaloacetate + Acetyl-CoA <=> Citrate. Citrate + CoA <=> Acetyl-CoA + H2O + Oxaloacetate (R00351, EC 2.3.3.1). Catalysed by citrate synthase: gltA (FTW_0147).
* Isocitrate <=> Oxalosuccinate. Isocitrate + NADP+ <=> Oxalosuccinate + NADPH + H+ (R01899, EC 1.1.1.42). Catalysed by isocitrate dehydrogenase: icd.
* Oxalosuccinate <=> 2-Oxoglutarate. Oxalosuccinate <=> 2-Oxoglutarate + CO2 (R00268, EC 1.1.1.42). Catalysed by isocitrate dehydrogenase: icd.
* 2-Oxoglutarate <=> L-Glutamate. L-Glutamate + NADP+ + H2O <=> 2-Oxoglutarate + Ammonia + NADPH + H+ (R00248, EC 1.4.1.4). Catalysed by glutamate dehydrogenase (NADP+): FTW_0766.
* L-2-Aminoadipate 6-semialdehyde <=> L-2-Aminoadipate (R13037). Catalysed by L-aminoadipate-semialdehyde dehydrogenase: FTW_0988.
* Glycine <=> L-Serine. 5,10-Methylenetetrahydrofolate + Glycine + H2O <=> Tetrahydrofolate + L-Serine (R00945, EC 2.1.2.1). Catalysed by glycine hydroxymethyltransferase: glyA (FTW_0703).
* 2-Phospho-D-glycerate <=> Phosphoenolpyruvate. 2-Phospho-D-glycerate <=> Phosphoenolpyruvate + H2O (R00658, EC 4.2.1.11). Catalysed by enolase 1/2/3: eno (FTW_1532).
* 3-Oxoadipyl-CoA <=> Succinyl-CoA. Succinyl-CoA + Acetyl-CoA <=> CoA + 3-Oxoadipyl-CoA (R00829, EC 2.3.1.16). Catalysed by acetyl-CoA acyltransferase: FTW_0400.
* 10-Formyltetrahydrofolate <=> 5,10-Methenyltetrahydrofolate. 5,10-Methenyltetrahydrofolate + H2O <=> 10-Formyltetrahydrofolate + H+ (R01655, EC 3.5.4.9). Catalysed by methylenetetrahydrofolate dehydrogenase (NADP+) / methenyltetrahydrofolate cyclohydrolase: folD (FTW_1287).
* 5,10-Methenyltetrahydrofolate <=> 5,10-Methylenetetrahydrofolate. 5,10-Methylenetetrahydrofolate + NADP+ <=> 5,10-Methenyltetrahydrofolate + NADPH (R01220, EC 1.5.1.5). Catalysed by methylenetetrahydrofolate dehydrogenase (NADP+) / methenyltetrahydrofolate cyclohydrolase: folD.
* L-Lysine <=> Cadaverine. L-Lysine <=> Cadaverine + CO2 (R00462, EC 4.1.1.18). Catalysed by lysine decarboxylase: cadA (FTW_1667).
* (2R)-3-Sulfolactate <=> 3-Sulfopyruvate. (2R)-3-Sulfolactate + NAD+ <=> 3-Sulfopyruvate + NADH + H+ (R07136, EC 1.1.1.37). Catalysed by malate dehydrogenase: mdh.
* L-Aspartate <=> 4-Phospho-L-aspartate. ATP + L-Aspartate <=> ADP + 4-Phospho-L-aspartate (R00480, EC 2.7.2.4). Catalysed by bifunctional aspartokinase / homoserine dehydrogenase 1: FTW_1648.
* 4-Phospho-L-aspartate <=> L-Aspartate 4-semialdehyde. L-Aspartate 4-semialdehyde + Orthophosphate + NADP+ <=> 4-Phospho-L-aspartate + NADPH + H+ (R02291, EC 1.2.1.11). Catalysed by aspartate-semialdehyde dehydrogenase: asd (FTW_1649).
* Oxaloacetate <=> Phosphoenolpyruvate. ATP + Oxaloacetate <=> ADP + Phosphoenolpyruvate + CO2 (R00341, EC 4.1.1.49). Catalysed by phosphoenolpyruvate carboxykinase (ATP): pckA (FTW_1621).
* Sulfate <=> Adenylyl sulfate. ATP + Sulfate <=> Diphosphate + Adenylyl sulfate (R00529, EC 2.7.7.4). Catalysed by sulfate adenylyltransferase subunit 1: cysN (FTW_0959).
* Adenylyl sulfate <=> 3'-Phosphoadenylyl sulfate. ATP + Adenylyl sulfate <=> ADP + 3'-Phosphoadenylyl sulfate (R00509, EC 2.7.1.25). Catalysed by adenylylsulfate kinase: cysC (FTW_0958).
* (Z)-But-2-ene-1,2,3-tricarboxylate <=> (2S,3R)-3-Hydroxybutane-1,2,3-tricarboxylate. (2S,3R)-3-Hydroxybutane-1,2,3-tricarboxylate <=> (Z)-But-2-ene-1,2,3-tricarboxylate + H2O (R04425, EC 4.2.1.99). Catalysed by aconitate hydratase A / 2-methylisocitrate dehydratase: acnA.
* Pyruvate <=> Phosphoenolpyruvate. ATP + Pyruvate <=> ADP + Phosphoenolpyruvate (R00200, EC 2.7.1.40). Catalysed by pyruvate kinase: pyk (FTW_0525).
* Pyruvate <=> Acetyl-CoA. Pyruvate + CoA + NAD+ <=> Acetyl-CoA + CO2 + NADH + H+ (R00209, EC 1.2.1.104). Catalysed by pyruvate dehydrogenase E1 component: aceE (FTW_0808); dihydrolipoyl dehydrogenase: lpdA (FTW_0810); pyruvate dehydrogenase E2 component (dihydrolipoyllysine-residue acetyltransferase): aceF (FTW_0809).
* 2-Oxoglutarate <=> Succinyl-CoA. 2-Oxoglutarate + CoA + NAD+ <=> Succinyl-CoA + CO2 + NADH + H+ (R08549, EC 1.2.1.105). Catalysed by 2-oxoglutarate dehydrogenase E1 component: sucA1 (FTW_0152); dihydrolipoyl dehydrogenase: lpdA; 2-oxoglutarate dehydrogenase E2 component (dihydrolipoamide succinyltransferase): sucB (FTW_0153).
* L-Glutamate <=> 4-Aminobutanoate. L-Glutamate <=> 4-Aminobutanoate + CO2 (R00261, EC 4.1.1.15). Catalysed by glutamate decarboxylase: FTW_0076.
* L-Glutamate <=> L-Glutamyl-tRNA(Glu). tRNA(Glu) + L-Glutamate + ATP <=> L-Glutamyl-tRNA(Glu) + Diphosphate + AMP (R05578, EC 6.1.1.17). Catalysed by glutamyl-tRNA synthetase: gltX (FTW_1778).
* L-Glutamyl-tRNA(Glu) <=> (S)-4-Amino-5-oxopentanoate. L-Glutamyl-tRNA(Glu) + NADPH + H+ <=> (S)-4-Amino-5-oxopentanoate + tRNA(Glu) + NADP+ (R04109, EC 1.2.1.70). Catalysed by glutamyl-tRNA reductase: hemA (FTW_0258).
* (S)-4-Amino-5-oxopentanoate <=> 5-Aminolevulinate. 5-Aminolevulinate <=> (S)-4-Amino-5-oxopentanoate (R02272, EC 5.4.3.8). Catalysed by glutamate-1-semialdehyde 2,1-aminomutase: hemL (FTW_0820).
* 5-Aminolevulinate <=> Porphobilinogen. 2 5-Aminolevulinate <=> Porphobilinogen + 2 H2O (R00036, EC 4.2.1.24). Catalysed by porphobilinogen synthase: hemB (FTW_1608).
* Porphobilinogen <=> Hydroxymethylbilane. 4 Porphobilinogen + H2O <=> Hydroxymethylbilane + 4 Ammonia (R00084, EC 2.5.1.61). Catalysed by hydroxymethylbilane synthase: hemC (FTW_1818).
* Hydroxymethylbilane <=> Uroporphyrinogen III. Hydroxymethylbilane <=> Uroporphyrinogen III + H2O (R03165, EC 4.2.1.75). Catalysed by uroporphyrinogen-III synthase: FTW_0480.
* 3-Phospho-D-glycerate <=> 3-Phosphonooxypyruvate. 3-Phospho-D-glycerate + NAD+ <=> 3-Phosphonooxypyruvate + NADH + H+ (R01513, EC 1.1.1.95). Catalysed by D-3-phosphoglycerate dehydrogenase / 2-oxoglutarate reductase: FTW_0716.
* D-Ribose 5-phosphate <=> 5-Phospho-alpha-D-ribose 1-diphosphate. ATP + D-Ribose 5-phosphate <=> AMP + 5-Phospho-alpha-D-ribose 1-diphosphate (R01049, EC 2.7.6.1). Catalysed by ribose-phosphate pyrophosphokinase: prsA (FTW_1054).
* L-Serine <=> 5,10-Methylenetetrahydromethanopterin. L-Serine + 5,6,7,8-Tetrahydromethanopterin <=> 5,10-Methylenetetrahydromethanopterin + Glycine + H2O (R09099, EC 2.1.2.1). Catalysed by glycine hydroxymethyltransferase: glyA.
* 2-Phospho-D-glycerate <=> 3-Phospho-D-glycerate (R01518, EC 5.4.2.12). Catalysed by 2,3-bisphosphoglycerate-independent phosphoglycerate mutase: gpmI (FTW_1495).
* alpha-D-Glucose 6-phosphate <=> beta-D-Fructose 6-phosphate (R02740, EC 5.3.1.9). Catalysed by glucose-6-phosphate isomerase: pgi.
* 3-Hydroxypimeloyl-CoA <=> 3-Oxopimeloyl-CoA. 3-Hydroxypimeloyl-CoA + NAD+ <=> 3-Oxopimeloyl-CoA + NADH + H+ (R05305, EC 1.1.1.35). Catalysed by 3-hydroxyacyl-CoA dehydrogenase: FTW_0401.
* 3-Oxopimeloyl-CoA <=> Glutaryl-CoA. 3-Oxopimeloyl-CoA + CoA <=> Glutaryl-CoA + Acetyl-CoA (R05586, EC 2.3.1.16). Catalysed by acetyl-CoA acyltransferase: FTW_0400.
* Ammonia <=> L-Glutamine. ATP + L-Glutamate + Ammonia <=> ADP + Orthophosphate + L-Glutamine (R00253, EC 6.3.1.2). Catalysed by glutamine synthetase: FTW_1895.
* Thiosulfate <=> Sulfite. Thiosulfate + Cyanide ion <=> Sulfite + Thiocyanate (R01931, EC 2.8.1.1). Catalysed by thiosulfate/3-mercaptopyruvate sulfurtransferase: FTW_1986.
* D-Glucose 1-phosphate <=> UDP-glucose. UTP + D-Glucose 1-phosphate <=> Diphosphate + UDP-glucose (R00289, EC 2.7.7.9). Catalysed by UTP--glucose-1-phosphate uridylyltransferase: galU (FTW_0667).
* O-Phospho-L-serine <=> L-Serine. O-Phospho-L-serine + H2O <=> L-Serine + Orthophosphate (R00582, EC 3.1.3.3). Catalysed by phosphoserine phosphatase: FTW_1444.
* D-Fructose 1-phosphate <=> Glycerone phosphate. D-Fructose 1-phosphate <=> Glycerone phosphate + D-Glyceraldehyde (R02568, EC 4.1.2.13). Catalysed by fructose-bisphosphate aldolase, class II: fba.
* beta-D-Glucose <=> beta-D-Glucose 6-phosphate. ATP + beta-D-Glucose <=> ADP + beta-D-Glucose 6-phosphate (R01600, EC 2.7.1.2). Catalysed by glucokinase: glk (FTW_0752); glucokinase: FTW_0827, FTW_2105.
* alpha-D-Glucose <=> alpha-D-Glucose 6-phosphate. ATP + alpha-D-Glucose <=> ADP + alpha-D-Glucose 6-phosphate (R01786, EC 2.7.1.2). Catalysed by glucokinase: glk; glucokinase: FTW_0827, FTW_2105.
* D-Glucose 1-phosphate <=> alpha-D-Glucose 6-phosphate (R00959, EC 5.4.2.2). Catalysed by phosphoglucomutase: FTW_1659.
* L-Homoserine <=> O-Phospho-L-homoserine. ATP + L-Homoserine <=> ADP + O-Phospho-L-homoserine (R01771, EC 2.7.1.39). Catalysed by homoserine kinase: thrB (FTW_1647).
* O-Phospho-L-homoserine <=> L-Threonine. O-Phospho-L-homoserine + H2O <=> L-Threonine + Orthophosphate (R01466, EC 4.2.3.1). Catalysed by threonine synthase: FTW_1092, thrC (FTW_1646).
* L-Homoserine <=> L-Aspartate 4-semialdehyde. L-Homoserine + NAD+ <=> L-Aspartate 4-semialdehyde + NADH + H+ (R01773, EC 1.1.1.3). Catalysed by bifunctional aspartokinase / homoserine dehydrogenase 1: FTW_1648.
* L-Homoserine <=> L-Aspartate 4-semialdehyde. L-Homoserine + NADP+ <=> L-Aspartate 4-semialdehyde + NADPH + H+ (R01775, EC 1.1.1.3). Catalysed by bifunctional aspartokinase / homoserine dehydrogenase 1: FTW_1648.
* meso-2,6-Diaminoheptanedioate <=> L-Lysine. meso-2,6-Diaminoheptanedioate <=> L-Lysine + CO2 (R00451, EC 4.1.1.20). Catalysed by diaminopimelate decarboxylase: figC (FTW_0102), lysA (FTW_0770).
* 7-Methyl-3-oxo-6-octenoyl-CoA <=> 5-Methylhex-4-enoyl-CoA + Acetyl-CoA. 7-Methyl-3-oxo-6-octenoyl-CoA + CoA <=> 5-Methylhex-4-enoyl-CoA + Acetyl-CoA (R08091, EC 2.3.1.16). Catalysed by acetyl-CoA acyltransferase: FTW_0400.
* 5-Methyl-3-oxo-4-hexenoyl-CoA <=> 3-Methylcrotonyl-CoA. 5-Methyl-3-oxo-4-hexenoyl-CoA + CoA <=> 3-Methylcrotonyl-CoA + Acetyl-CoA (R08095, EC 2.3.1.16). Catalysed by acetyl-CoA acyltransferase: FTW_0400.
* O-Phospho-L-serine <=> 3-Phosphonooxypyruvate. O-Phospho-L-serine + 2-Oxoglutarate <=> 3-Phosphonooxypyruvate + L-Glutamate (R04173, EC 2.6.1.52). Catalysed by phosphoserine aminotransferase: serC (FTW_0980).
* Benzoylacetyl-CoA <=> Benzoyl-CoA. Benzoylacetyl-CoA + CoA <=> Benzoyl-CoA + Acetyl-CoA (R05506, EC 2.3.1.16). Catalysed by acetyl-CoA acyltransferase: FTW_0400.
* Trinitrotoluene <=> 4-Hydroxylamino-2,6-dinitrotoluene. Trinitrotoluene + 2 NADPH + 2 H+ <=> 4-Hydroxylamino-2,6-dinitrotoluene + 2 NADP+ + H2O (R08014, EC 1.-.-.-). Catalysed by nitroreductase / dihydropteridine reductase: nfnB (FTW_1781).
* Trinitrotoluene <=> 4-Hydroxylamino-2,6-dinitrotoluene. Trinitrotoluene + 2 NADH + 2 H+ <=> 4-Hydroxylamino-2,6-dinitrotoluene + 2 NAD+ + H2O (R08017, EC 1.-.-.-). Catalysed by nitroreductase / dihydropteridine reductase: nfnB.
* Trinitrotoluene <=> 2-Hydroxylamino-4,6-dinitrotoluene. Trinitrotoluene + 2 NADH + 2 H+ <=> 2-Hydroxylamino-4,6-dinitrotoluene + 2 NAD+ + H2O (R08042, EC 1.-.-.-). Catalysed by nitroreductase / dihydropteridine reductase: nfnB.
* 3,24-Dioxocholest-4-en-26-oyl-CoA <=> 3-Oxochol-4-en-24-oyl-CoA. 3,24-Dioxocholest-4-en-26-oyl-CoA + CoA <=> 3-Oxochol-4-en-24-oyl-CoA + Propanoyl-CoA (R13467, EC 2.3.1.16). Catalysed by acetyl-CoA acyltransferase: FTW_0400.
* 3,22-Dioxochol-4-en-24-oyl-CoA <=> 3-Oxopregnene-20-carboxyl-CoA. 3,22-Dioxochol-4-en-24-oyl-CoA + CoA <=> 3-Oxopregnene-20-carboxyl-CoA + Acetyl-CoA (R13471, EC 2.3.1.16). Catalysed by acetyl-CoA acyltransferase: FTW_0400.
* 3-[(3aS,4S,5R,7aS)-5-Hydroxy-7a-methyl-1-oxooctahydro-1H-inden-4-yl]-3-oxopropanoyl-CoA <=> (3aS,4S,5R,7aS)-5-Hydroxy-7a-methyl-1-oxooctahydro-1H-indene-4-carboxyl-CoA + Acetyl-CoA. 3-[(3aS,4S,5R,7aS)-5-Hydroxy-7a-methyl-1-oxooctahydro-1H-inden-4-yl]-3-oxopropanoyl-CoA + CoA <=> (3aS,4S,5R,7aS)-5-Hydroxy-7a-methyl-1-oxooctahydro-1H-indene-4-carboxyl-CoA + Acetyl-CoA (R13479, EC 2.3.1.16). Catalysed by acetyl-CoA acyltransferase: FTW_0400.
* 9-Carboxy-6-methyl-3,7-dioxononanoyl-CoA <=> 7-Carboxy-4-methyl-5-oxoheptanoyl-CoA. 9-Carboxy-6-methyl-3,7-dioxononanoyl-CoA + CoA <=> 7-Carboxy-4-methyl-5-oxoheptanoyl-CoA + Acetyl-CoA (R13483, EC 2.3.1.16). Catalysed by acetyl-CoA acyltransferase: FTW_0400.

Modules complete in this genome
* Pentose phosphate pathway, non-oxidative phase, fructose-6P => ribose-5P (M00007)
* Phosphate acetyltransferase-acetate kinase pathway, acetyl-CoA => acetate (M00579)

Related pathways
* Glycolysis / Gluconeogenesis; Citrate cycle (TCA cycle); Pentose phosphate pathway; Fructose and mannose metabolism; Purine metabolism; Glycine, serine and threonine metabolism; Lysine biosynthesis; Lysine degradation; Phenylalanine metabolism; Benzoate degradation; Inositol phosphate metabolism; Pyruvate metabolism; Glyoxylate and dicarboxylate metabolism; Nitrotoluene degradation; Methane metabolism; Carbon fixation by Calvin cycle; Other carbon fixation pathways; Vitamin B6 metabolism; Nicotinate and nicotinamide metabolism; Pinene, camphor and geraniol degradation; Nitrogen metabolism; Sulfur metabolism
